Generated by homology with MetaCyc database (JunGeng/Microbiota-D3): gluconeogenesis III
Organism: Blautia hansenii DSM 20583
7 reactions and 11 genes.

1. fructose-bisphosphate aldolase;fructose-1,6-bisphosphate aldolase;D-fructose-1,6-bisphosphate D-glyceraldehyde-3-phosphate-lyase (glycerone-phosphate-forming);fructose bisphosphate aldolase;D-fructose 1,6-bisphosphate aldolase (F16ALDOLASE-RXN), EC 4.1.2.13
   beta-D-fructose 1,6-bisphosphate <-> glycerone phosphate + D-glyceraldehyde 3-phosphate  (system)
   Genes: CGC63_RS10875 or fba

2. triose phosphate isomerase;D-glyceraldehyde-3-phosphate aldose-ketose-isomerase;triosephosphate isomerase;triose-phosphate isomerase (TRIOSEPISOMERIZATION-RXN), EC 5.3.1.1
   D-glyceraldehyde 3-phosphate <-> glycerone phosphate  (system)
   Genes: CGC63_RS10510 or tpiA

3. glyceraldehyde-3-phosphate dehydrogenase;NAD-dependent glyceraldehyde-3-phosphate dehydrogenase;NAD+-dependent glyceraldehyde-3-phosphate dehydrogenase;glyceraldehyde 3-phosphate dehydrogenase (GAPOXNPHOSPHN-RXN), EC 1.2.1.12
   D-glyceraldehyde 3-phosphate + NAD+ + phosphate <-> 3-phospho-D-glyceroyl-phosphate + NADH + H+  (system)
   Genes: gap

4. phosphoglycerate kinase;3-phosphoglycerate kinase (PHOSGLYPHOS-RXN), EC 2.7.2.3
   ATP + 3-phospho-D-glycerate <-> ADP + 3-phospho-D-glyceroyl-phosphate  (system)
   Genes: CGC63_RS10510

5. enolase;phosphoglycerate enolase;phosphopyruvate hydratase (2PGADEHYDRAT-RXN), EC 4.2.1.11
   2-phospho-D-glycerate <-> phosphoenolpyruvate + H2O  (system)
   Genes: eno

6. pyruvate carboxylase (PYRUVATE-CARBOXYLASE-RXN), EC 6.4.1.1
   ATP + hydrogencarbonate + pyruvate -> ADP + oxaloacetate + H+ + phosphate  (system)
   Genes: CGC63_RS10745 or CGC63_RS06585

7. phosphohexose isomerase;phosphoglucose isomerase;glucose-6-phosphate isomerase;Glucose-6-phosphate isomerase;glucose 6-phosphate isomerase (PGLUCISOM-RXN), EC 5.3.1.9
   D-glucose-6-phosphate <-> beta-D-fructofuranose 6-phosphate  (system)
   Genes: CGC63_RS15535 or CGC63_RS01960 or CGC63_RS04525

Genes: gap, CGC63_RS10875, fba, eno, CGC63_RS10510, tpiA, CGC63_RS10745, CGC63_RS06585, CGC63_RS15535, CGC63_RS01960, CGC63_RS04525